Lactobacillus helveticus H9 (Tjmoutinho/Lactobacillus): Starch and sucrose metabolism
Organism: Lactobacillus helveticus H9
7 reactions and 5 genes.
The model file names no subsystems; reactions are grouped by the subsystem or pathway that their identifiers have in BiGG, VMH, KEGG or MetaCyc, so a group may be only a fragment of its pathway.

- H2O + Maltose → 2 D-Glucose in the cytosol. maltose glucohydrolase (EC 3.2.1.20), encoded by 767456_._3_._peg_._154.
- H2O + Trehalose 6-phosphate ⇌ D-Glucose + D-glucose-6-phosphate in the cytosol. alpha,alpha-Trehalose-6-phosphate phosphoglucohydrolase (EC 3.2.1.122, 3.2.1.93), encoded by 767456_._3_._peg_._1107.
- H2O + CELB → 2 beta-D-Glucose in the cytosol. cellobiose glucohydrolase (EC 3.2.1.21), encoded by 767456_._3_._peg_._921.
- H2O + CELB → 2 D-Glucose in the cytosol. cellobiose glucohydrolase (EC 3.2.1.21, 3.2.1.74), encoded by 767456_._3_._peg_._921.
- Phosphate + Sucrose → D-Fructose + Glucose-1-phosphate in the cytosol. sucrose:phosphate alpha-D-glucosyltransferase (EC 2.4.1.7), no gene assigned.
- ATP + Glucose-1-phosphate ⇌ PPi + ADPglucose in the cytosol. ATP:alpha-D-glucose-1-phosphate adenylyltransferase (EC 2.7.7.27), encoded by 767456_._3_._peg_._696.
- H+ + Glucose-1-phosphate + 1,3-Bisphospho-D-glycerate ⇌ 3-Phosphoglycerate + alpha-D-glucose-1,6-biphosphate in the cytosol. 3-phospho-D-glyceroyl-phosphate:alpha-D-glucose-1-phosphate 6-phosphotransferase (EC 2.7.1.106), encoded by 767456_._3_._peg_._1025.